Organism: Saccharomyces cerevisiae
Category: Metabolite Pathway / Metabolic

Reactions and transport:
1. Hydrogen Ion + Glycerone phosphate + NADPH => NADP + Glycerol 3-phosphate
2. (2E)-Hexadecenoyl-CoA + Glycerol 3-phosphate => Coenzyme A + 1-palmitoylglycerol 3-phosphate; enzyme: Glycerol-3-phosphate O-acyltransferase (GPT2, SCT1)
3. Palmityl-CoA + 1-palmitoylglycerol 3-phosphate => Coenzyme A + PA(12:0/14:1(9Z)); enzyme: oleoyl-CoA: lysophosphatidate acyltransferase (LOA1, ALE1, TGL4, SLC1, TGL5)
4. Transport: PA(12:0/14:1(9Z)) [Mitochondrial Outer Membrane] => PA(12:0/14:1(9Z)) [Inner Membrane]; transporter: Ups1/Mdm35p heterodimer (UPS1, MDM35)
5. Transport: PA(12:0/14:1(9Z)) [Endoplasmic Reticulum] => PA(12:0/14:1(9Z)) [Mitochondrial Outer Membrane]; transporter: ERMES COMPLEX (MMM1, MDM12, MDM10, MDM34)
6. PA(12:0/14:1(9Z)) + Cytidine triphosphate + Hydrogen Ion => CDP-DG(12:0/14:1(9Z)) + Pyrophosphate; enzyme: Phosphatidate cytidylyltransferase (CDS1, TAM41); EC 2.7.7.41
7. CDP-DG(12:0/14:1(9Z)) + Glycerol 3-phosphate => Cytidine monophosphate + PGP(16:0/16:0) + Hydrogen Ion; enzyme: CDP-diacylglycerol--glycerol-3-phosphate 3-phosphatidyltransferase (PGS1); EC 2.7.8.5
8. Water + PGP(16:0/16:0) => PG(16:0/16:0) + Phosphate; enzyme: Phosphatidylglycerophosphatase GEP4, mitochondrial (GEP4); EC 3.1.3.27
9. PG(16:0/16:0) + CDP-DG(20:1(13Z)/26:1(11Z)) => Cytidine monophosphate + Hydrogen Ion + CL(12:0/14:1(9Z)/20:1(13Z)/26:1(11Z)); enzyme: Cardiolipin synthase (CMP-forming) (CRD1); EC 2.7.8.41
10. CL(12:0/14:1(9Z)/20:1(13Z)/26:1(11Z)) => CL(12:0/14:1(9Z)/20:1(13Z)/26:1(11Z)) (the change is not specified)
11. CL(12:0/14:1(9Z)/20:1(13Z)/26:1(11Z)) => 1-MLCL(0:0/12:0/14:1(9Z)/20:1(13Z)); enzyme: lipase Cldp1 (CENPK1137D_3078)
12. 1-MLCL(0:0/12:0/14:1(9Z)/20:1(13Z)) => 2-MLCL(16:0/16:0/16:0/0:0)
13. 2-MLCL(16:0/16:0/16:0/0:0) => 2-MLCL(16:0/16:0/16:0/0:0) (the change is not specified)
14. 2-MLCL(16:0/16:0/16:0/0:0) => CL(12:0/14:1(9Z)/20:1(13Z)/26:1(11Z)); enzyme: transacylase Taz1p (CENPK1137D_1833)

Proteins:
Glycerol-3-phosphate O-acyltransferase 2 (GPT2, P36148); Glycerol-3-phosphate O-acyltransferase 1 (SCT1, P32784); acyl-CoA:lyso-phospholipid acyltransferase (ALE1, Q08548); Probable 1-acyl-sn-glycerol-3-phosphate acyltransferase (SLC1, P33333); Lipase 4 (TGL4, P36165); Lysophosphatidic acid:oleoyl-CoA acyltransferase 1 (LOA1, Q06508); Lipase 5 (TGL5, Q12043); CDP-diacylglycerol--glycerol-3-phosphate 3-phosphatidyltransferase (PGS1, P25578); Phosphatidate cytidylyltransferase, mitochondrial (TAM41, P53230); Phosphatidylglycerophosphatase GEP4, mitochondrial (GEP4, P38812); Protein UPS1, mitochondrial (UPS1, Q05776); Mitochondrial distribution and morphology protein 34 (MDM34, P53083); Phosphatidate cytidylyltransferase (CDS1, P38221); Mitochondrial distribution and morphology protein 35 (MDM35, O60200); Maintenance of mitochondrial morphology protein 1 (MMM1, P41800); Mitochondrial distribution and morphology protein 10 (MDM10, P18409); Mitochondrial distribution and morphology protein 12 (MDM12, Q92328); Cardiolipin synthase (CMP-forming) (CRD1, Q07560); lipase Cldp1 (CENPK1137D_3078, N1P9W4); transacylase Taz1p (CENPK1137D_1833, N1NWI7)

Metabolites:
(2E)-Hexadecenoyl-CoA; 1-MLCL(0:0/12:0/14:1(9Z)/20:1(13Z)); 1-palmitoylglycerol 3-phosphate; 2-MLCL(16:0/16:0/16:0/0:0); CDP-DG(12:0/14:1(9Z)); CDP-DG(20:1(13Z)/26:1(11Z)); CL(12:0/14:1(9Z)/20:1(13Z)/26:1(11Z)); Coenzyme A; Cytidine monophosphate; Cytidine triphosphate; Glycerol 3-phosphate; Glycerone phosphate; Hydrogen Ion; NADP; NADPH; PA(12:0/14:1(9Z)); PG(16:0/16:0); PGP(16:0/16:0); Palmityl-CoA; Phosphate; Pyrophosphate; Water

Summary:
The biosynthesis of cardiolipin (CL) begins in the endoplasmic reticulum. Glycerone phosphate interacts with an NADPH resulting in the release of NADP and glycerol 3-phosphate. Glycerol 3-phosphate reacts with glycerol-3-phosphate O-acyltransferase resulting in the release of 1-acyl-sn-glycerol 3-phosphate (lysophosphatidic acid or LysoPA). The resulting compound reacts with an acyl-CoA via lysophosphatidate acyltransferase, resulting in the release of a phosphatidic acid (PA or 1,2-diacyl-sn-glycerol 3-phosphate). Phosphatidic acid is transported to the mitochondrial outer membrane. Once in, it gets transported into the mitochondrial inner membrane. The phosphatidic acid reacts with cytidine triphosphate through a phosphatidate cytidyltransferase resulting in the release of a CDP-diacylglycerol (CDP-DG). The resulting compound reacts with a glycerol 3-phosphate through a CDP-diacylglycerol-glycerol-3-phosphate 3-phosphatidyltransferase resulting in the release of cytidine monophosphate and phosphatidylglycerophosphate (PGP). PGP reacts with phosphatidylglycerophosphatase GEP4 resulting in the release of phosphatidylglycerol (PG). PG reacts with a CDP-DG through a cardiolipin synthase resulting in the release of CL and cytidine monophosphate. Cardiolipin remodelling begins with the removal of an acyl chain to form 1-monolysocardiolipin (1-MLCL) via the lipase Cld1p. This is followed by the enzyme Taz1p transferring an acyl chain from a phospholipid (e.g. phosphatidylcholine) to reform cardiolipin.

References:
PMID 8196651, PMID 7961476, PMID 15210723, PMID 7476212, PMID 8789261, PMID 9169874, PMID 11544256, PMID 8196765, PMID 24374639, PMID 7608137, PMID 1332308, PMID 8972579, PMID 8203164

Pathway: Cardiolipin Biosynthesis CL(12:0/14:1(9Z)/20:1(13Z)/26:1(11Z)) (SMP0005982, PW006780)